# Carbon metabolism - Spiroplasma phoeniceum
KEGG pathway sphh01200
Organism: Spiroplasma phoeniceum (Prokaryotes > Bacteria > Mycoplasmatota > Spiroplasma)
Projected from a reference pathway through KEGG orthologs, so not all of it need apply to this organism.
Class: Pathway map

[Glycolysis (Embden-Meyerhof pathway), glucose => pyruvate (module M00001, complete in this genome)]
1) alpha-D-Glucose => alpha-D-Glucose 6-phosphate. ATP + alpha-D-Glucose <=> ADP + alpha-D-Glucose 6-phosphate (R01786, EC 2.7.1.2). Catalysed by glucokinase: SDAV_001101.
2) alpha-D-Glucose 6-phosphate <=> D-Fructose 6-phosphate (R13199, EC 5.3.1.9). Catalysed by glucose-6-phosphate isomerase: SDAV_00860.
3) D-Fructose 6-phosphate => D-Fructose 1,6-bisphosphate. ATP + D-Fructose 6-phosphate <=> ADP + D-Fructose 1,6-bisphosphate (R00756, EC 2.7.1.11). Catalysed by 6-phosphofructokinase 1: SDAV_001643.
4) D-Fructose 1,6-bisphosphate <=> Glycerone phosphate + D-Glyceraldehyde 3-phosphate (R01068, EC 4.1.2.13). Catalysed by fructose-bisphosphate aldolase, class II: SDAV_002219.
5) Glycerone phosphate <=> D-Glyceraldehyde 3-phosphate. D-Glyceraldehyde 3-phosphate <=> Glycerone phosphate (R01015, EC 5.3.1.1). Catalysed by triosephosphate isomerase (TIM): SDAV_00916.
6) D-Glyceraldehyde 3-phosphate <=> 3-Phospho-D-glyceroyl phosphate. D-Glyceraldehyde 3-phosphate + Orthophosphate + NAD+ <=> 3-Phospho-D-glyceroyl phosphate + NADH + H+ (R01061, EC 1.2.1.12). Catalysed by glyceraldehyde 3-phosphate dehydrogenase (phosphorylating): SDAV_00905.
7) 3-Phospho-D-glyceroyl phosphate <=> 3-Phospho-D-glycerate. ATP + 3-Phospho-D-glycerate <=> ADP + 3-Phospho-D-glyceroyl phosphate (R01512, EC 2.7.2.3). Catalysed by phosphoglycerate kinase: SDAV_00937.
8) 3-Phospho-D-glycerate <=> 2-Phospho-D-glycerate. 2-Phospho-D-glycerate <=> 3-Phospho-D-glycerate (R01518, EC 5.4.2.12). Catalysed by 2,3-bisphosphoglycerate-independent phosphoglycerate mutase: SDAV_00677.
9) 2-Phospho-D-glycerate <=> Phosphoenolpyruvate. 2-Phospho-D-glycerate <=> Phosphoenolpyruvate + H2O (R00658, EC 4.2.1.11). Catalysed by enolase 1/2/3: SDAV_001792.
10) Phosphoenolpyruvate => Pyruvate. ATP + Pyruvate <=> ADP + Phosphoenolpyruvate (R00200, EC 2.7.1.40). Catalysed by pyruvate kinase: SDAV_001642.

[Phosphate acetyltransferase-acetate kinase pathway, acetyl-CoA => acetate (module M00579, complete in this genome)]
1) Acetyl-CoA <=> Acetyl phosphate. Acetyl-CoA + Orthophosphate <=> CoA + Acetyl phosphate (R00230, EC 2.3.1.8). Catalysed by phosphate acetyltransferase: SDAV_001801.
2) Acetyl phosphate <=> Acetate. ATP + Acetate <=> ADP + Acetyl phosphate (R00315, EC 2.7.2.1). Catalysed by acetate kinase: SDAV_001800.

[Reductive pentose phosphate cycle (Calvin cycle) (module M00165, partly present)]
1) CO2 + D-Ribulose 1,5-bisphosphate => 3-Phospho-D-glycerate. Reaction R00024. No gene is listed for this step.
2) 3-Phospho-D-glycerate <=> 3-Phospho-D-glyceroyl phosphate. Reaction R01512 (SDAV_00937), as in step 7 of module M00001.
3) 3-Phospho-D-glyceroyl phosphate <=> D-Glyceraldehyde 3-phosphate. Reaction R01061 (SDAV_00905), as in step 6 of module M00001.
4) D-Glyceraldehyde 3-phosphate <=> Glycerone phosphate. Reaction R01015 (SDAV_00916), as in step 5 of module M00001.
5) D-Glyceraldehyde 3-phosphate + Glycerone phosphate <=> D-Fructose 1,6-bisphosphate. Reaction R01068 (SDAV_002219), as in step 4 of module M00001.
6) D-Fructose 1,6-bisphosphate => D-Fructose 6-phosphate. D-Fructose 1,6-bisphosphate + H2O <=> D-Fructose 6-phosphate + Orthophosphate (R00762, EC 3.1.3.11). Catalysed by fructose-1,6-bisphosphatase II: SDAV_001983.
7) D-Fructose 6-phosphate + D-Glyceraldehyde 3-phosphate <=> D-Erythrose 4-phosphate + D-Xylulose 5-phosphate (R01067, EC 2.2.1.1). Catalysed by transketolase: SDAV_001370, SDAV_001452.
8) D-Erythrose 4-phosphate + Glycerone phosphate => Sedoheptulose 1,7-bisphosphate. Sedoheptulose 1,7-bisphosphate <=> Glycerone phosphate + D-Erythrose 4-phosphate (R01829, EC 4.1.2.13). Catalysed by fructose-bisphosphate aldolase, class II: SDAV_002219.
9) From the product of step 7: D-Erythrose 4-phosphate + D-Fructose 6-phosphate <=> Sedoheptulose 7-phosphate + D-Glyceraldehyde 3-phosphate. Reaction R08575. No gene is listed for this step.
10) From the product of step 8: Sedoheptulose 1,7-bisphosphate => Sedoheptulose 7-phosphate. Reaction R01845. No gene is listed for this step.
11) Sedoheptulose 7-phosphate + D-Glyceraldehyde 3-phosphate <=> D-Ribose 5-phosphate + D-Xylulose 5-phosphate (R01641, EC 2.2.1.1). Catalysed by transketolase: SDAV_001370, SDAV_001452.
12) D-Ribose 5-phosphate <=> D-Ribulose 5-phosphate (R01056, EC 5.3.1.6). Catalysed by ribose 5-phosphate isomerase B: SDAV_00949.
13) From the product of step 11: D-Xylulose 5-phosphate <=> D-Ribulose 5-phosphate. D-Ribulose 5-phosphate <=> D-Xylulose 5-phosphate (R01529, EC 5.1.3.1). Catalysed by ribulose-phosphate 3-epimerase: SDAV_001826.
14) D-Ribulose 5-phosphate => D-Ribulose 1,5-bisphosphate. Reaction R01523. No gene is listed for this step.

[Further reactions]
* Glycine => L-Serine. 5,10-Methylenetetrahydrofolate + Glycine + H2O <=> Tetrahydrofolate + L-Serine (R00945, EC 2.1.2.1). Catalysed by glycine hydroxymethyltransferase: SDAV_002177.
* Formate + Tetrahydrofolate => 10-Formyltetrahydrofolate. Tetrahydrofolate + Formate + ATP <=> ADP + Orthophosphate + 10-Formyltetrahydrofolate (R00943, EC 6.3.4.3). Catalysed by formate--tetrahydrofolate ligase: SDAV_001593.
* 10-Formyltetrahydrofolate => 5,10-Methenyltetrahydrofolate. 5,10-Methenyltetrahydrofolate + H2O <=> 10-Formyltetrahydrofolate + H+ (R01655, EC 3.5.4.9). Catalysed by methylenetetrahydrofolate dehydrogenase (NADP+) / methenyltetrahydrofolate cyclohydrolase: SDAV_001594.
* 5,10-Methenyltetrahydrofolate => 5,10-Methylenetetrahydrofolate. 5,10-Methylenetetrahydrofolate + NADP+ <=> 5,10-Methenyltetrahydrofolate + NADPH (R01220, EC 1.5.1.5). Catalysed by methylenetetrahydrofolate dehydrogenase (NADP+) / methenyltetrahydrofolate cyclohydrolase: SDAV_001594.
* 2-Dehydro-3-deoxy-6-phospho-D-gluconate <=> D-Glyceraldehyde 3-phosphate + Pyruvate (R05605, EC 4.1.2.14). Catalysed by 2-dehydro-3-deoxyphosphogluconate aldolase / (4S)-4-hydroxy-2-oxoglutarate aldolase: SDAV_001369.
* D-Ribose 5-phosphate <=> 5-Phospho-alpha-D-ribose 1-diphosphate. ATP + D-Ribose 5-phosphate <=> AMP + 5-Phospho-alpha-D-ribose 1-diphosphate (R01049, EC 2.7.6.1). Catalysed by ribose-phosphate pyrophosphokinase: SDAV_00944.
* Pyruvate => Acetyl-CoA. Pyruvate + CoA + NAD+ <=> Acetyl-CoA + CO2 + NADH + H+ (R00209, EC 1.2.1.104). Catalysed by pyruvate dehydrogenase E1 component subunit alpha: SDAV_00717.
* D-Glyceraldehyde 3-phosphate => 3-Phospho-D-glycerate. D-Glyceraldehyde 3-phosphate + NADP+ + H2O <=> 3-Phospho-D-glycerate + NADPH + H+ (R01058, EC 1.2.1.9). Catalysed by glyceraldehyde-3-phosphate dehydrogenase (NADP+): SDAV_00537.
* alpha-D-Glucose 6-phosphate <=> beta-D-Fructose 6-phosphate (R02740, EC 5.3.1.9). Catalysed by glucose-6-phosphate isomerase: SDAV_00860.
* Ammonia => Carbamoyl phosphate. ATP + Ammonia + HCO3- <=> ADP + Carbamoyl phosphate + H2O (R00150, EC 2.7.2.2). Catalysed by carbamate kinase: SDAV_00872.

[Modules complete in this genome]
* Glycolysis, core module involving three-carbon compounds (M00002)
* PRPP biosynthesis, ribose-5P => PRPP (M00005)
* Glycolysis (Embden-Meyerhof pathway), glucose => pyruvate (M00001)
* Phosphate acetyltransferase-acetate kinase pathway, acetyl-CoA => acetate (M00579)
